Bacterial secretion system - Listeria monocytogenes J1816 (serotype 4b)
KEGG pathway lmoj03070
Organism: Listeria monocytogenes J1816 (serotype 4b) (Prokaryotes > Bacteria > Bacilli > Listeria)
Genes are placed on KEGG's reference pathway by orthology. The organism may not use every step.
Class: Environmental Information Processing > Membrane transport

Gram-negative bacteria secrete a wide range of proteins whose functions include biogenesis of organelles, such as pilli and flagella, nutrient acquisition, virulence, and efflux of drugs and other toxins. Six distinct secretion systems have been shown to mediate protein export through the inner and outer membranes of Gram-negative bacteria. These pathways are highly conserved throughout the Gram-negative bacterial species. In Gram-positive bacteria, secreted proteins are commonly translocated across the single membrane by the Sec pathway or the two-arginine (Tat) pathway.

Genes:
LM220_19675: preprotein translocase subunit SecD [K12257]
LM220_01447: preprotein translocase subunit SecE [K03073]
LM220_14057: preprotein translocase subunit SecG [K03075]
LM220_08315: preprotein translocase subunit SecY [K03076]
LM220_11897: preprotein translocase subunit YajC [K03210]
LM220_14040: OxaA precursor [K03217]
LM220_19450: OxaA precursor [K03217]
LM220_07427: preprotein translocase subunit SecA [K03070; EC 7.4.2.8]
LM220_09685: preprotein translocase subunit SecA [K03070; EC 7.4.2.8]
LM220_20080: cell division protein FtsY [K03110]
LM220_20075: signal recognition particle [K03106; EC 3.6.5.4]
